One subsystem of 1120943.3 (emmamglass/ProbioticsAndWomensHealth), a genome-scale metabolic model of Actinomyces gerencseriae DSM 6844: 23 reactions and 33 genes.
The model file names no subsystems; reactions are grouped by the subsystem or pathway that their identifiers have in BiGG, VMH, KEGG or MetaCyc, so a group may be only a fragment of its pathway.
The model names genes by KEGG entries, such as ard:AXF14_05410. These are probably homologs, not this organism's own genes.

1. RXN-10642, EC 4.1.1.37
   UroporphyrinogenI + 4 H+ -> CoproporphyrinogenI + 4 CO2  (cytosol)
   Genes: ard:AXF14_05410

2. S-Adenosyl-L-Methionine:Cobalt-Precorrin-5B (C1)-Methyltransferase, EC 2.1.1.195
   Cobalt-precorrin 5B + S-Adenosyl-L-methionine <-> Cobalt-precorrin 6 + S-Adenosyl-homocysteine + H+  (cytosol)
   Genes: pth:PTH_0951 or fpra:CG447_11805 or fpr:FP2_02770

3. Uroporphyrinogen Methyltransferase, EC 2.1.1.107
   2 S-Adenosyl-L-methionine + UroporphyrinogenIII <-> 2 S-Adenosyl-homocysteine + H+ + Precorrin 2  (cytosol)
   Genes: xce:Xcel_1626 or ard:AXF14_08520

4. S-Adenosyl-L-methionine:uroporphyrin-III C-methyltransferase, EC 1.3.1.76
   Precorrin 2 + NAD <-> Sirohydrochlorin + NADH + 2 H+  (cytosol)
   Genes: xce:Xcel_1626

5. Sirohydrochlorin Ferrochelatase, EC 4.99.1.4
   Fe2+ + Sirohydrochlorin <-> Siroheme + 2 H+  (cytosol)
   Genes: xce:Xcel_1626

6. Anaerobic Cobalt Chelatase, EC 4.99.1.3
   Co2+ + Sirohydrochlorin <-> Cobalt-precorrin 2 + 2 H+  (cytosol)
   Genes: kal:KALB_1452 or lgo:JCM16774_2166

7. (S)-4-Amino-5-oxopentanoate 4,5-aminomutase, EC 5.4.3.8
   L-Glutamate1-semialdehyde <-> 5-Aminolevulinate  (cytosol)
   Genes: kal:KALB_8419 or acq:AM609_13025 or ckp:ckrop_1905

8. 5-Aminolevulinate hydro-lyase(adding 5-aminolevulinate and, EC 4.2.1.24
   2 5-Aminolevulinate -> 2 H2O + H+ + Porphobilinogen  (cytosol)
   Genes: actz:CWT12_12795

9. (4-[2-carboxyethyl]-3-[carboxymethyl]pyrrol-2-yl)methyltransferase (hydrolysing), EC 2.5.1.61, 4.3.1.8
   4 Porphobilinogen + H2O -> Hydroxymethylbilane + 4 NH3  (cytosol)
   Genes: actz:CWT12_12785

10. Hydroxymethylbilane hydro-lyase(cyclizing), EC 4.2.1.75
   Hydroxymethylbilane <-> H2O + UroporphyrinogenIII  (cytosol)
   Genes: nah:F5544_36700 or ard:AXF14_05395

11. Uroporphyrinogen Iii Decarboxylase, EC 4.1.1.37
   UroporphyrinogenIII + 4 H+ -> CoproporphyrinogenIII + 4 CO2  (cytosol)
   Genes: ard:AXF14_05410

12. Coproporphyrinogen-Iii:S-Adenosyl-L-Methionine Oxidoreductase(Decarboxylating), EC 1.3.98.3, 1.3.99.22
   2 S-Adenosyl-L-methionine + CoproporphyrinogenIII <-> 2 5'-Deoxyadenosine + 2 CO2 + 2 L-Methionine + ProtoporphyrinogenIX  (cytosol)
   Genes: pfac:PFJ30894_01815 or sti:Sthe_2394

13. protoporphyrinogen IX:menaquinone oxidoreductase, EC 1.3.5.3
   ProtoporphyrinogenIX + 3 mql7 <-> Protoporphyrin + 3 Menaquinol  (cytosol)
   Genes: acq:AM609_07915 or nsr:NS506_04302

14. Magnesium-protoporphyrin IX chelatase, EC 6.6.1.1
   Mg + H2O + ATP + Protoporphyrin <-> Mg-protoporphyrin IX + ADP + Phosphate + 3 H+  (cytosol)
   Genes: mka:MK0192 or hnv:DDQ68_09685 or paut:Pdca_14000

15. Protoporphyrinogen Oxidase (Ppox), EC 1.3.3.4
   3 O2 + 2 ProtoporphyrinogenIX <-> 6 H2O + 2 Protoporphyrin  (cytosol)
   Genes: actz:CWT12_12780

16. FCLT, EC 4.99.1.1
   Protoporphyrin + Fe2+ <-> Heme + 2 H+  (cytosol)
   Genes: acq:AM609_12990 or soo:FBF35_02515

17. CobT, EC 2.4.2.21
   Nicotinate ribonucleotide + Dimethylbenzimidazole <-> H+ + Niacin + alpha-Ribazole 5'-phosphate  (cytosol)
   Genes: bpl:BURPS1106A_1037 or bpsa:BBU_1201

18. alpha-ribazole 5-phosphate phosphatase, EC 3.1.3.73
   alpha-Ribazole 5'-phosphate + H2O -> alpha-Ribazole + Phosphate  (cytosol)
   Genes: nno:NONO_c21510 or mid:MIP_07095

19. precorrin-8X methylmutase, EC 5.4.1.2, 5.4.99.60
   Cobalt-precorrin 8 <-> Cobyrinate + H+  (cytosol)
   Genes: riv:Riv7116_4739 or calh:IJ00_25370

20. Precorrin 8X 11,12-methylmutase, EC 5.4.1.2, 5.4.99.61
   Precorrin 8 + 3 H+ <-> Hydrogenobyrinate  (cytosol)
   Genes: riv:Riv7116_4739 or calh:IJ00_25370

21. adenosylcobyric acid synthase (glutamine-hydrolysing), EC 6.3.5.10
   Adenosyl cobyrinate diamide + 4 H2O + 4 ATP + 4 L-Glutamine <-> Adenosylcobyric acid + 4 ADP + 4 Phosphate + 4 L-Glutamate + 4 H+  (cytosol)
   Genes: spkc:KC8_09700

22. chlorophyllide-a:NADP+ oxidoreductase, EC 1.3.1.75
   Divinylprotochlorophyllide + NADPH + H+ <-> Protochlorophyllide + NADP  (cytosol)
   Genes: syw:SYNW0963

23. 4VCR, EC 1.3.1.75
   Chlorophyllide + NADP <-> Divinyl chlorophyllide a + NADPH + H+  (cytosol)
   Genes: syw:SYNW0963

Genes: nno:NONO_c21510, mid:MIP_07095, ard:AXF14_05410, xce:Xcel_1626, ard:AXF14_08520, pth:PTH_0951, fpra:CG447_11805, fpr:FP2_02770, kal:KALB_8419, acq:AM609_13025, ckp:ckrop_1905, bpl:BURPS1106A_1037, bpsa:BBU_1201, riv:Riv7116_4739, calh:IJ00_25370, actz:CWT12_12785, spkc:KC8_09700, acq:AM609_07915, nsr:NS506_04302, mka:MK0192, hnv:DDQ68_09685, paut:Pdca_14000, actz:CWT12_12780, kal:KALB_1452, lgo:JCM16774_2166, pfac:PFJ30894_01815, sti:Sthe_2394, actz:CWT12_12795, acq:AM609_12990, soo:FBF35_02515, nah:F5544_36700, ard:AXF14_05395, syw:SYNW0963

Subsystem: Porphyrin and chlorophyll metabolism